Path2Models BMID000000141290: Carbon fixation in photosynthetic organisms
Organism: Ralstonia pickettii (strain 12D)
19 reactions and 30 genes.
The model assigns no subsystems; reactions are grouped by the KEGG pathway of their KEGG reaction, so a group may be only a fragment of its pathway. Arrows are two-way because the pipeline did not curate directions.

1. D-fructose-1,6-bisphosphate D-glyceraldehyde-3-phosphate-lyase (glycerone-phosphate-forming) (MNXR2184_i), EC 4.1.2.13
   D-fructofuranose 1,6-bisphosphate(4-) <=> D-glyceraldehyde 3-phosphate + glycerone phosphate  (intracellular)
   Genes: Rpic12D_0480 or MetaCyc_GH9Y_3472_MONOMER or MetaCyc_GH9Y_483_MONOMER

2. D-glyceraldehyde-3-phosphate:NAD+ oxidoreductase (phosphorylating) (MNXR2549_i), EC 1.2.1.12, 1.2.1.13, 1.2.1.59
   H(+) + NADH(2-) + 3-phosphonato-D-glyceroyl phosphate(4-) <=> D-glyceraldehyde 3-phosphate + NAD(+) + phosphate  (intracellular)
   Genes: Rpic12D_2578 or MetaCyc_GH9Y_2619_MONOMER

3. D-glyceraldehyde-3-phosphate aldose-ketose-isomerase (MNXR5115_i), EC 5.3.1.1
   glycerone phosphate <=> D-glyceraldehyde 3-phosphate  (intracellular)
   Genes: Rpic12D_1893 or MetaCyc_GH9Y_1927_MONOMER

4. Sedoheptulose-7-phosphate:D-glyceraldehyde-3-phosphate glycolaldehyde transferase (MNXR56324_i), EC 2.2.1.1
   sedoheptulose 7-phosphate(2-) + D-glyceraldehyde 3-phosphate <=> D-xylulose 5-phosphate(2-) + D-ribose 5-phosphate  (intracellular)
   Genes: Rpic12D_2579 or MetaCyc_GH9Y_3632_MONOMER or MetaCyc_GH9Y_2620_MONOMER

5. D-ribose-5-phosphate aldose-ketose-isomerase (MNXR55894_i), EC 5.3.1.20, 5.3.1.6
   D-ribulose 5-phosphate(2-) <=> D-ribose 5-phosphate  (intracellular)
   Genes: Rpic12D_1168 or MetaCyc_GH9Y_1189_MONOMER

6. D-Ribulose-5-phosphate 3-epimerase (MNXR4653_i), EC 5.1.3.1
   D-xylulose 5-phosphate(2-) <=> D-ribulose 5-phosphate(2-)  (intracellular)
   Genes: Rpic12D_2756 or MetaCyc_GH9Y_2804_MONOMER

7. D-Fructose 6-phosphate:D-glyceraldehyde-3-phosphate glycolaldehyde transferase (MNXR35646_i), EC 2.2.1.1
   D-xylulose 5-phosphate(2-) + D-erythrose 4-phosphate(2-) <=> D-glyceraldehyde 3-phosphate + beta-D-fructofuranose 6-phosphate(2-)  (intracellular)
   Genes: Rpic12D_2579 or MetaCyc_GH9Y_3632_MONOMER or MetaCyc_GH9Y_2620_MONOMER

8. D-glyceraldehyde-3-phosphate:NADP+ oxidoreductase (phosphorylating) (MNXR2550_i), EC 1.2.1.13, 1.2.1.59
   H(+) + 3-phosphonato-D-glyceroyl phosphate(4-) + NADPH <=> NADP(+) + D-glyceraldehyde 3-phosphate + phosphate  (intracellular)
   Genes: Rpic12D_2578

9. (S)-Malate:NADP+ oxidoreductase(oxaloacetate-decarboxylating) (MNXR3471_i), EC 1.1.1.38, 1.1.1.39, 1.1.1.40, 4.1.1.3
   CO(2) + pyruvate + NADPH <=> NADP(+) + (S)-malate  (intracellular)
   Genes: Rpic12D_1940 or Rpic12D_2603 or MetaCyc_GH9Y_1862_MONOMER or MetaCyc_GH9Y_1974_MONOMER or MetaCyc_GH9Y_2644_MONOMER

10. (S)-malate:NAD+ oxidoreductase (MNXR3464_i), EC 1.1.1.299, 1.1.1.37, 1.1.1.38
   H(+) + NADH(2-) + oxaloacetate <=> NAD(+) + (S)-malate  (intracellular)
   Genes: Rpic12D_1829 or MetaCyc_GH9Y_1392_MONOMER

11. (S)-malate:NAD+ oxidoreductase (decarboxylating) (MNXR3470_i), EC 1.1.1.38, 1.1.1.39, 1.1.1.40, 4.1.1.3
   NAD(+) + (S)-malate <=> NADH(2-) + CO(2) + pyruvate  (intracellular)
   Genes: Rpic12D_1940 or Rpic12D_2603 or MetaCyc_GH9Y_1862_MONOMER

12. phosphate:oxaloacetate carboxy-lyase (adding phosphate;phosphoenolpyruvate-forming) (MNXR4381_i), EC 4.1.1.31
   H(+) + oxaloacetate + phosphate <=> CO(2) + H2O + phosphoenolpyruvate  (intracellular)
   Genes: Rpic12D_2167 or Rpic12D_3416

13. ATP:oxaloacetate carboxy-lyase (transphosphorylating;phosphoenolpyruvate-forming) (MNXR4383_i), EC 4.1.1.49
   CO(2) + ADP + phosphoenolpyruvate <=> ATP + oxaloacetate  (intracellular)
   Genes: Rpic12D_2167 or Rpic12D_3416

14. (S)-malate:NADP+ oxidoreductase (MNXR3468_i), EC 1.1.1.299, 1.1.1.82
   H(+) + oxaloacetate + NADPH <=> NADP(+) + (S)-malate  (intracellular)
   Genes: Rpic12D_1829 or MetaCyc_GH9Y_1862_MONOMER

15. L-Aspartate:2-oxoglutarate aminotransferase (MNXR32641_i), EC 2.6.1.1
   oxaloacetate + L-glutamate <=> 2-oxoglutarate + L-aspartate(1-)  (intracellular)
   Genes: Rpic12D_1262 or MetaCyc_GH9Y_948_MONOMER

16. L-Alanine:2-oxoglutarate aminotransferase (MNXR32635_i), EC 2.6.1.2
   pyruvate + L-glutamate <=> 2-oxoglutarate + L-alanine zwitterion  (intracellular)
   Genes: Rpic12D_1262

17. D-Fructose-1,6-bisphosphate 1-phosphohydrolase (MNXR39683_i), EC 3.1.3.11
   H2O + D-fructofuranose 1,6-bisphosphate(4-) <=> beta-D-fructofuranose 6-phosphate(2-) + phosphate  (intracellular)
   Genes: Rpic12D_1943 or Rpic12D_4520 or MetaCyc_GH9Y_1977_MONOMER

18. Sedoheptulose 1,7-bisphosphate D-glyceraldehyde-3-phosphate-lyase (MNXR2186_i), EC 4.1.2.-, 4.1.2.13
   D-erythrose 4-phosphate(2-) + glycerone phosphate <=> sedoheptulose 1,7-bisphosphate(4-)  (intracellular)
   Genes: Rpic12D_0480

19. ATP:3-phospho-D-glycerate 1-phosphotransferase (MNXR4189_i), EC 2.7.2.3
   3-phosphonato-D-glyceroyl phosphate(4-) + ADP <=> 3-phospho-D-glycerate + ATP  (intracellular)
   Genes: Rpic12D_0478 or MetaCyc_GH9Y_481_MONOMER